One subsystem of HP (mendessoares/MMinte), a genome-scale metabolic model of Helicobacter pylori 26695: 7 reactions and 2 genes.
The model file names no subsystems; reactions are grouped by the subsystem or pathway that their identifiers have in BiGG, VMH, KEGG or MetaCyc, so a group may be only a fragment of its pathway.

1. Sulfate adenyltransferase, EC 2.7.7.4
   ATP C10H12N5O13P3 + GTP C10H12N5O14P3 + H2O + Sulfate → Adenosine 5'-phosphosulfate + GDP C10H12N5O11P2 + Phosphate + Diphosphate  (cytosol)

2. adenylyl-sulfate kinase, EC 2.7.1.25
   Adenosine 5'-phosphosulfate + ATP C10H12N5O13P3 → ADP C10H12N5O10P2 + H+ + 3'-Phosphoadenylyl sulfate  (cytosol)

3. phosphoadenylyl-sulfate reductase (thioredoxin), EC 1.8.4.8
   3'-Phosphoadenylyl sulfate + Reduced thioredoxin → 2 H+ + Adenosine 3',5'-bisphosphate + Sulfite + Oxidized thioredoxin  (cytosol)

4. 3',5'-bisphosphate nucleotidase, EC 3.1.3.7, 3.1.3.97
   H2O + Adenosine 3',5'-bisphosphate → AMP C10H12N5O7P + Phosphate  (cytosol)

5. sulfite reductase (NADPH2), EC 1.8.1.2
   3 H2O + Hydrogen sulfide + 3 NADP+ ⇌ 5 H+ + 3 NADPH + Sulfite  (cytosol)

6. serine O-acetyltransferase, EC 2.3.1.30
   Acetyl-CoA [cytosol] + ser-L [cytosol] ⇌ O-Acetyl-L-serine [[] + CoA [cytosol]
   Genes: HP1210

7. cysteine synthase, EC 2.5.1.47, 2.5.1.65
   O-Acetyl-L-serine [[] + Hydrogen sulfide [cytosol] → Acetate [cytosol] + cys-L [cytosol] + H+ [cytosol]
   Genes: HP0107

Subsystem: Cysteine Metabolism